Transport, vacuolar membrane in Yarrowia lipolytica CLIB122
Subsystem of blankName (SysBioChalmers/Yarrowia_Multifactor), a genome-scale metabolic model of Yarrowia lipolytica CLIB122. It holds 7 reactions.

1. H2O transport, cytoplasm-vacuolar membrane
   H2O [cytoplasm] <-> H2O [vacuolar membrane]

2. phosphate transport, cytoplasm-vacuolar membrane
   phosphate [cytoplasm] <-> phosphate [vacuolar membrane]

3. H+ transport, cytoplasm-vacuolar membrane
   H+_p+1 [cytoplasm] <-> H+_p+1 [vacuolar membrane]

4. ATP transport, cytoplasm-vacuolar membrane
   ATP [cytoplasm] <-> ATP [vacuolar membrane]

5. ADP transport, cytoplasm-vacuolar membrane
   ADP [cytoplasm] <-> ADP [vacuolar membrane]

6. carbon dioxide transport, cytoplasm-vacuolar membrane
   carbon dioxide [cytoplasm] <-> carbon dioxide [vacuolar membrane]

7. 1-phosphatidyl-1D-myo-inositol 3,5-bisphosphate transport, vacuolar membrane-cytoplasm
   1-phosphatidyl-1D-myo-inositol 3,5-bisphosphate [vacuolar membrane] <-> 1-phosphatidyl-1D-myo-inositol 3,5-bisphosphate [cytoplasm]